Sphingomonas sp. Leaf34 (dtriadis/ModelSEEDpy): Fatty Acid Degradation
Organism: Sphingomonas sp. Leaf34
12 reactions and 16 genes.
The model file names no subsystems; reactions are grouped by the subsystem or pathway that their identifiers have in BiGG, VMH, KEGG or MetaCyc, so a group may be only a fragment of its pathway.

1. Octanoyl-CoA:oxygen 2-oxidoreductase (rxn02679_c0), EC 1.3.3.6, 1.3.99.-, 1.3.99.13
   FAD + H+ + Octanoyl-CoA ⇌ FADH2 + (2E)-Octenoyl-CoA  (cytosol)
   Genes: ASF00_RS09695 or ASF00_RS11935 or ASF00_RS15610 or ASF00_RS07695 or ASF00_RS11200 or ASF00_RS11940

2. (S)-3-Hydroxybutanoyl-CoA:NAD+ oxidoreductase (rxn01451_c0), EC 1.1.1.211, 1.1.1.35
   NAD + (S)-3-Hydroxybutyryl-CoA ⇌ NADH + H+ + Acetoacetyl-CoA  (cytosol)
   Genes: ASF00_RS09685 or ASF00_RS16825 or ASF00_RS09685 or ASF00_RS08930

3. Lauroyl-CoA:(acceptor) 2,3-oxidoreductase (rxn02720_c0), EC 1.3.3.6, 1.3.99.-, 1.3.99.13
   FAD + H+ + Lauroyl-CoA ⇌ FADH2 + (2E)-Dodecenoyl-CoA  (cytosol)
   Genes: ASF00_RS09695 or ASF00_RS11935 or ASF00_RS15610 or ASF00_RS07695 or ASF00_RS11200 or ASF00_RS11940

4. Acetyl-CoA:acetyl-CoA C-acetyltransferase (rxn00178_c0), EC 2.3.1.9
   2 Acetyl-CoA → CoA + Acetoacetyl-CoA  (cytosol)
   Genes: ASF00_RS02040 or ASF00_RS10790 or ASF00_RS11715 or ASF00_RS11950 or ASF00_RS02040 or ASF00_RS02470 or ASF00_RS10790 or ASF00_RS11715 or ASF00_RS11950

5. Decanoyl-CoA:(acceptor) 2,3-oxidoreductase (rxn03253_c0), EC 1.3.3.6, 1.3.99.-, 1.3.99.13
   FAD + H+ + Decanoyl-CoA ⇌ FADH2 + (2E)-Decenoyl-CoA  (cytosol)
   Genes: ASF00_RS09695 or ASF00_RS11935 or ASF00_RS15610 or ASF00_RS07695 or ASF00_RS11200 or ASF00_RS11940

6. Glutaryl-CoA:(acceptor) 2,3-oxidoreductase (decarboxylating) (rxn01802_c0), EC 1.3.99.7
   FAD + H+ + Glutaryl-CoA → CO2 + Crotonyl-CoA + FADH2  (cytosol)
   Genes: (ASF00_RS07695 or ASF00_RS11200 or ASF00_RS11940) and ASF00_RS14835

7. Butanoyl-CoA:oxygen 2-oxidoreductase (rxn00872_c0), EC 1.3.3.6, 1.3.8.1, 1.3.99.-
   Crotonyl-CoA + FADH2 → FAD + H+ + Butyryl-CoA  (cytosol)
   Genes: ASF00_RS07695 or ASF00_RS11200 or ASF00_RS11940

8. Tetradecanoyl-CoA:(acceptor) 2,3-oxidoreductase (rxn02803_c0), EC 1.3.3.6, 1.3.99.-, 1.3.99.13
   FAD + H+ + Myristoyl-CoA ⇌ FADH2 + (2E)-Tetradecenoyl-CoA  (cytosol)
   Genes: ASF00_RS09695 or ASF00_RS11935 or ASF00_RS15610 or ASF00_RS07695 or ASF00_RS11200 or ASF00_RS11940

9. (S)-3-Hydroxybutanoyl-CoA 3-epimerase (rxn02345_c0), EC 5.1.2.3
   (S)-3-Hydroxybutyryl-CoA ⇌ (R)-3-Hydroxybutanoyl-CoA  (cytosol)
   Genes: ASF00_RS09685

10. Palmitoyl-CoA:oxygen 2-oxidoreductase (rxn00946_c0), EC 1.3.3.6, 1.3.8.9, 1.3.99.-
   FAD + H+ + Palmitoyl-CoA ⇌ FADH2 + (2E)-Hexadecenoyl-CoA  (cytosol)
   Genes: ASF00_RS09695 or ASF00_RS11935 or ASF00_RS15610 or ASF00_RS07695 or ASF00_RS11200 or ASF00_RS11940

11. Hexanoyl-CoA:(acceptor) 2,3-oxidoreductase (rxn03251_c0), EC 1.3.3.6, 1.3.8.1, 1.3.99.-
   FAD + H+ + Hexanoyl-CoA ⇌ FADH2 + (2E)-Hexenoyl-CoA  (cytosol)
   Genes: ASF00_RS09695 or ASF00_RS11935 or ASF00_RS15610 or ASF00_RS07695 or ASF00_RS11200 or ASF00_RS11940

12. (S)-3-Hydroxybutanoyl-CoA hydro-lyase (rxn02167_c0), EC 4.2.1.-, 4.2.1.17, 4.2.1.55
   (S)-3-Hydroxybutyryl-CoA → H2O + Crotonyl-CoA  (cytosol)
   Genes: ASF00_RS09685 or ASF00_RS16825 or ASF00_RS15565